Amino sugar and nucleotide sugar metabolism in Scheffersomyces stipitis
Subsystem of all_models_refined (auz107/DS_Lab), a genome-scale metabolic model of Scheffersomyces stipitis. It holds 9 reactions and 16 genes.

1. NADH:ferricytochrome-b5 oxidoreductase
   NADH_C21H29N7O14P2 + 2 Ferricytochrome b5 -> NAD+_C21H28N7O14P2 + H+_H + 2 Ferrocytochrome b5
   Genes: PICST_44816 and PICST_45522 and PICST_68997

2. Oxidoreductases
   H+_H + NADPH_C21H30N7O17P3 + Uridine_C9H12N2O6 -> NADP+_C21H29N7O17P3 + 3,4-dihydrouridine

3. acetyl-CoA:D-glucosamine-6-phosphate N-acetyltransferase
   Acetyl-CoA_C23H38N7O17P3S + D-Glucosamine 6-phosphate_C6H14NO8P <-> CoA_C21H36N7O16P3S + N-Acetyl-D-glucosamine 6-phosphate_C8H16NO9P
   Genes: PICST_77083

4. N-Acetyl-D-glucosamine 1-phosphate 1,6-phosphomutase
   N-Acetyl-D-glucosamine 6-phosphate_C8H16NO9P <-> N-Acetyl-alpha-D-glucosamine 1-phosphate_C8H16NO9P
   Genes: PICST_81149

5. UTP:N-acetyl-alpha-D-glucosamine-1-phosphate uridylyltransferase
   UTP_C9H15N2O15P3 + N-Acetyl-alpha-D-glucosamine 1-phosphate_C8H16NO9P <-> Diphosphate_P2H4O7 + UDP-N-acetyl-D-glucosamine_C17H27N3O17P2
   Genes: PICST_61206

6. UDP-N-acetyl-D-glucosamine:chitin
   UDP-N-acetyl-D-glucosamine_C17H27N3O17P2 -> UDP_C9H14N2O12P2 + Chitin
   Genes: PICST_29105 or PICST_29807 or PICST_42812 or PICST_51281 or PICST_65597

7. Chitin amidohydrolase
   H2O_H2O + Chitin -> Chitosan + Acetate_C2H4O2
   Genes: PICST_43807

8. UTP:1-Phospho-alpha-D-galacturonate uridylyltransferase
   Diphosphate_P2H4O7 + UDP-D-galacturonate_C15H22N2O18P2 <-> UTP_C9H15N2O15P3 + 1-Phospho-alpha-D-galacturonate_C6H11O10P

9. [1,4-(N-Acetyl-beta-D-glucosaminyl)]n glycanohydrolase
   H2O_H2O -> N-Acetyl-D-glucosamine_C8H15NO6
   Genes: PICST_31390 or PICST_48142 or PICST_68871 or PICST_91537

Genes: PICST_44816, PICST_45522, PICST_68997, PICST_77083, PICST_29105, PICST_29807, PICST_42812, PICST_51281, PICST_65597, PICST_61206, PICST_31390, PICST_48142, PICST_68871, PICST_91537, PICST_43807, PICST_81149